Threonine and Lysine Metabolism in an organism that the file does not name
Subsystem of OptFlux repository model iPC815, a genome-scale metabolic model of an organism that the file does not name. It holds 14 reactions and 15 genes.

1. L-allo-Threonine Aldolase (THRA2i)
   L-Allo-threonine → Glycine + acetaldehyde  (cytosol)
   Genes: YPO2907 or YPO1357

2. Threonine aldolase (THRAi)
   L-Threonine ⇌ Glycine + acetaldehyde  (cytosol)
   Genes: YPO2907 or YPO1357

3. homoserine kinase (HSK), EC 2.7.1.39
   ATP + L-Homoserine → ADP + H+ + O-Phospho-L-homoserine  (cytosol)
   Genes: YPO0460

4. threonine synthase (THRS), EC 4.2.3.1
   O-Phospho-L-homoserine + H2O → Phosphate + L-Threonine  (cytosol)
   Genes: YPO0461

5. aspartate kinase (ASPK), EC 2.7.2.4
   ATP + L-Aspartate ⇌ ADP + 4-Phospho-L-aspartate  (cytosol)
   Genes: (YPO0459 or YPO3719) or YPO0116

6. aspartate-semialdehyde dehydrogenase (ASAD), EC 1.2.1.11
   Nicotinamide adenine dinucleotide phosphate + L-Aspartate 4-semialdehyde + Phosphate ⇌ H+ + 4-Phospho-L-aspartate + Nicotinamide adenine dinucleotide phosphate - reduced  (cytosol)
   Genes: YPO3949

7. homoserine dehydrogenase (NADPH) (HSDy), EC 1.1.1.3
   Nicotinamide adenine dinucleotide phosphate + L-Homoserine ⇌ H+ + L-Aspartate 4-semialdehyde + Nicotinamide adenine dinucleotide phosphate - reduced  (cytosol)
   Genes: YPO0459

8. dihydrodipicolinate synthase (DHDPS)
   L-Aspartate 4-semialdehyde + pyruvate → H+ + 2;3-Dihydrodipicolinate + 2 H2O  (cytosol)
   Genes: YPO3062

9. dihydrodipicolinate reductase (NADPH) (DHDPRy), EC 1.3.1.26
   H+ + 2;3-Dihydrodipicolinate + Nicotinamide adenine dinucleotide phosphate - reduced → Nicotinamide adenine dinucleotide phosphate + 2;3;4;5-Tetrahydrodipicolinate  (cytosol)
   Genes: YPO0480

10. tetrahydrodipicolinate succinylase (THDPS), EC 2.3.1.117
   2;3;4;5-Tetrahydrodipicolinate + Succinyl-CoA + H2O → N-Succinyl-2-L-amino-6-oxoheptanedioate + Coenzyme A  (cytosol)
   Genes: YPO1041

11. succinyldiaminopimelate transaminase (SDPTAi)
   L-Glutamate + N-Succinyl-2-L-amino-6-oxoheptanedioate → N-Succinyl-LL-2;6-diaminoheptanedioate + 2-Oxoglutarate  (cytosol)
   Genes: YPO1962

12. succinyl-diaminopimelate desuccinylase (SDPDS), EC 3.5.1.18
   N-Succinyl-LL-2;6-diaminoheptanedioate + H2O → LL-2;6-Diaminoheptanedioate + Succinate  (cytosol)
   Genes: YPO3053

13. diaminopimelate epimerase (DAPE), EC 5.1.1.7
   LL-2;6-Diaminoheptanedioate ⇌ meso-2;6-Diaminoheptanedioate  (cytosol)
   Genes: YPO3845

14. diaminopimelate decarboxylase (DAPDC), EC 4.1.1.20
   H+ + meso-2;6-Diaminoheptanedioate → CO2 + L-Lysine  (cytosol)
   Genes: YPO0796

Genes: YPO2907, YPO1357, YPO0480, YPO0460, YPO0459, YPO3719, YPO0116, YPO0461, YPO1041, YPO3062, YPO3949, YPO3053, YPO1962, YPO3845, YPO0796